Exchange and demand reactions in an organism or community that the file does not name
Subsystem of DvH_v4.1 (marichards/Dvh_Model), a genome-scale metabolic model of an organism or community that the file does not name. It holds 3 reactions.

Boundary reactions, extracellular space, leaves the system: Formate; L-Alanine; Ethanol.